Mycoplasma genitalium G-37 (ModelSEED/ProjectNotebooks): Amino sugar and nucleotide sugar metabolism
Organism: Mycoplasmoides genitalium
4 reactions and 2 genes.
The model file names no subsystems; reactions are grouped by the subsystem or pathway that their identifiers have in BiGG, VMH, KEGG or MetaCyc, so a group may be only a fragment of its pathway.

1. D-Glucosamine 1-phosphate 1,6-phosphomutase (rxn01485), EC 5.4.2.10
   D-Glucosamine1-phosphate <=> D-Glucosamine phosphate  (cytosol)
   Genes: GAP

2. Acetyl-CoA:D-glucosamine-1-phosphate N-acetyltransferase (rxn03638), EC 2.3.1.157
   Acetyl-CoA + D-Glucosamine1-phosphate => N-Acetyl-D-glucosamine1-phosphate + H+ + CoA  (cytosol)
   Genes: GAP

3. UTP:N-acetyl-alpha-D-glucosamine-1-phosphate uridylyltransferase (rxn00293), EC 2.7.7.23
   N-Acetyl-D-glucosamine1-phosphate + UTP <=> UDP-N-acetylglucosamine + PPi  (cytosol)
   Genes: GAP

4. UDP-N-acetyl-D-glucosamine 4-epimerase (rxn00295), EC 5.1.3.2, 5.1.3.7
   UDP-N-acetylglucosamine <=> UDP-N-acetyl-D-galactosamine  (cytosol)
   Genes: peg_120

Genes: GAP, peg_120